Pathway: Fatty acid metabolism - Bizionia sp. M204
KEGG pathway bia01212
Organism: Bizionia sp. M204 (Prokaryotes > Bacteria > Bacteroidota > Bizionia)
The steps and any description are KEGG's general ones. This genome's genes are matched to them by orthology.
Class: Pathway map

Fatty acid biosynthesis, elongation (module M00083, complete in this genome)
(1) Acetyl-[acyl-carrier protein] + Malonyl-[acyl-carrier protein] => Acetoacetyl-[acp]. Acetyl-[acyl-carrier protein] + Malonyl-[acyl-carrier protein] <=> Acetoacetyl-[acp] + CO2 + Acyl-carrier protein (R04355, EC 2.3.1.179, 2.3.1.41). Catalysed by 3-oxoacyl-[acyl-carrier-protein] synthase I: GMA17_13850, GMA17_13870, GMA17_13930; 3-oxoacyl-[acyl-carrier-protein] synthase II: fabF (GMA17_13535).
(2) Acetoacetyl-[acp] => (3R)-3-Hydroxybutanoyl-[acyl-carrier protein]. (3R)-3-Hydroxybutanoyl-[acyl-carrier protein] + NADP+ <=> Acetoacetyl-[acp] + NADPH + H+ (R04533, EC 1.1.1.100). Catalysed by 3-oxoacyl-[acyl-carrier protein] reductase: fabG (GMA17_04445), GMA17_09790, fabG (GMA17_13935).
(3) (3R)-3-Hydroxybutanoyl-[acyl-carrier protein] => But-2-enoyl-[acyl-carrier protein]. (3R)-3-Hydroxybutanoyl-[acyl-carrier protein] <=> But-2-enoyl-[acyl-carrier protein] + H2O (R04428, EC 4.2.1.59). Catalysed by 3-hydroxyacyl-[acyl-carrier-protein] dehydratase: GMA17_13820.
(4) But-2-enoyl-[acyl-carrier protein] => Butyryl-[acp]. Butyryl-[acp] + NAD+ <=> But-2-enoyl-[acyl-carrier protein] + NADH + H+ (R04429, EC 1.3.1.9). Catalysed by enoyl-[acyl-carrier protein] reductase I: GMA17_02445; enoyl-[acyl-carrier protein] reductase II: GMA17_08295. Alternatively: Butyryl-[acp] + NADP+ <=> But-2-enoyl-[acyl-carrier protein] + NADPH + H+ (R04430, EC 1.3.1.10). Catalysed by enoyl-[acyl-carrier protein] reductase I: GMA17_02445.
(5) Butyryl-[acp] + Malonyl-[acyl-carrier protein] => 3-Oxohexanoyl-[acp]. Butyryl-[acp] + Malonyl-[acyl-carrier protein] <=> 3-Oxohexanoyl-[acp] + CO2 + Acyl-carrier protein (R04952, EC 2.3.1.179, 2.3.1.41). Catalysed by 3-oxoacyl-[acyl-carrier-protein] synthase I: GMA17_13850, GMA17_13870, GMA17_13930; 3-oxoacyl-[acyl-carrier-protein] synthase II: fabF.
(6) 3-Oxohexanoyl-[acp] => (3R)-3-Hydroxyhexanoyl-[acyl-carrier protein]. (3R)-3-Hydroxyhexanoyl-[acyl-carrier protein] + NADP+ <=> 3-Oxohexanoyl-[acp] + NADPH + H+ (R04953, EC 1.1.1.100). Catalysed by 3-oxoacyl-[acyl-carrier protein] reductase: fabG, GMA17_09790.
(7) (3R)-3-Hydroxyhexanoyl-[acyl-carrier protein] => trans-Hex-2-enoyl-[acp]. (3R)-3-Hydroxyhexanoyl-[acyl-carrier protein] <=> trans-Hex-2-enoyl-[acp] + H2O (R04954, EC 4.2.1.59). Catalysed by 3-hydroxyacyl-[acyl-carrier-protein] dehydratase: GMA17_13820.
(8) trans-Hex-2-enoyl-[acp] => Hexanoyl-[acp]. Hexanoyl-[acp] + NAD+ <=> trans-Hex-2-enoyl-[acp] + NADH + H+ (R04955, EC 1.3.1.9). Catalysed by enoyl-[acyl-carrier protein] reductase I: GMA17_02445; enoyl-[acyl-carrier protein] reductase II: GMA17_08295. Alternatively: Hexanoyl-[acp] + NADP+ <=> trans-Hex-2-enoyl-[acp] + NADPH + H+ (R04956, EC 1.3.1.10). Catalysed by enoyl-[acyl-carrier protein] reductase I: GMA17_02445.
(9) Hexanoyl-[acp] + Malonyl-[acyl-carrier protein] => 3-Oxooctanoyl-[acp]. Hexanoyl-[acp] + Malonyl-[acyl-carrier protein] <=> 3-Oxooctanoyl-[acp] + CO2 + Acyl-carrier protein (R04957, EC 2.3.1.179, 2.3.1.41). Catalysed by 3-oxoacyl-[acyl-carrier-protein] synthase I: GMA17_13850, GMA17_13870, GMA17_13930; 3-oxoacyl-[acyl-carrier-protein] synthase II: fabF.
(10) 3-Oxooctanoyl-[acp] => (3R)-3-Hydroxyoctanoyl-[acyl-carrier protein]. (3R)-3-Hydroxyoctanoyl-[acyl-carrier protein] + NADP+ <=> 3-Oxooctanoyl-[acp] + NADPH + H+ (R04536, EC 1.1.1.100). Catalysed by 3-oxoacyl-[acyl-carrier protein] reductase: fabG, GMA17_09790.
(11) (3R)-3-Hydroxyoctanoyl-[acyl-carrier protein] => trans-Oct-2-enoyl-[acp]. (3R)-3-Hydroxyoctanoyl-[acyl-carrier protein] <=> trans-Oct-2-enoyl-[acp] + H2O (R04537, EC 4.2.1.59). Catalysed by 3-hydroxyacyl-[acyl-carrier-protein] dehydratase: GMA17_13820.
(12) trans-Oct-2-enoyl-[acp] => Octanoyl-[acp]. Octanoyl-[acp] + NAD+ <=> trans-Oct-2-enoyl-[acp] + NADH + H+ (R04958, EC 1.3.1.9). Catalysed by enoyl-[acyl-carrier protein] reductase I: GMA17_02445; enoyl-[acyl-carrier protein] reductase II: GMA17_08295. Alternatively: Octanoyl-[acp] + NADP+ <=> trans-Oct-2-enoyl-[acp] + NADPH + H+ (R04959, EC 1.3.1.10). Catalysed by enoyl-[acyl-carrier protein] reductase I: GMA17_02445.
(13) Octanoyl-[acp] + Malonyl-[acyl-carrier protein] => 3-Oxodecanoyl-[acp]. Octanoyl-[acp] + Malonyl-[acyl-carrier protein] <=> 3-Oxodecanoyl-[acp] + CO2 + Acyl-carrier protein (R04960, EC 2.3.1.179, 2.3.1.41). Catalysed by 3-oxoacyl-[acyl-carrier-protein] synthase I: GMA17_13850, GMA17_13870, GMA17_13930; 3-oxoacyl-[acyl-carrier-protein] synthase II: fabF.
(14) 3-Oxodecanoyl-[acp] => (3R)-3-Hydroxydecanoyl-[acyl-carrier protein]. (3R)-3-Hydroxydecanoyl-[acyl-carrier protein] + NADP+ <=> 3-Oxodecanoyl-[acp] + NADPH (R04534, EC 1.1.1.100). Catalysed by 3-oxoacyl-[acyl-carrier protein] reductase: fabG, GMA17_09790.
(15) (3R)-3-Hydroxydecanoyl-[acyl-carrier protein] => trans-Dec-2-enoyl-[acp]. (3R)-3-Hydroxydecanoyl-[acyl-carrier protein] <=> trans-Dec-2-enoyl-[acp] + H2O (R04535, EC 4.2.1.59). Catalysed by 3-hydroxyacyl-[acyl-carrier-protein] dehydratase: GMA17_13820.
(16) trans-Dec-2-enoyl-[acp] => Decanoyl-[acp]. Decanoyl-[acp] + NAD+ <=> trans-Dec-2-enoyl-[acp] + NADH + H+ (R04961, EC 1.3.1.9). Catalysed by enoyl-[acyl-carrier protein] reductase I: GMA17_02445; enoyl-[acyl-carrier protein] reductase II: GMA17_08295. Alternatively: Decanoyl-[acp] + NADP+ <=> trans-Dec-2-enoyl-[acp] + NADPH + H+ (R04962, EC 1.3.1.10). Catalysed by enoyl-[acyl-carrier protein] reductase I: GMA17_02445.
(17) Decanoyl-[acp] + Malonyl-[acyl-carrier protein] => 3-Oxododecanoyl-[acp]. Decanoyl-[acp] + Malonyl-[acyl-carrier protein] <=> 3-Oxododecanoyl-[acp] + CO2 + Acyl-carrier protein (R04963, EC 2.3.1.179, 2.3.1.41). Catalysed by 3-oxoacyl-[acyl-carrier-protein] synthase I: GMA17_13850, GMA17_13870, GMA17_13930; 3-oxoacyl-[acyl-carrier-protein] synthase II: fabF.
(18) 3-Oxododecanoyl-[acp] => (3R)-3-Hydroxydodecanoyl-[acyl-carrier protein]. (3R)-3-Hydroxydodecanoyl-[acyl-carrier protein] + NADP+ <=> 3-Oxododecanoyl-[acp] + NADPH + H+ (R04964, EC 1.1.1.100). Catalysed by 3-oxoacyl-[acyl-carrier protein] reductase: fabG, GMA17_09790.
(19) (3R)-3-Hydroxydodecanoyl-[acyl-carrier protein] => trans-Dodec-2-enoyl-[acp]. (3R)-3-Hydroxydodecanoyl-[acyl-carrier protein] <=> trans-Dodec-2-enoyl-[acp] + H2O (R04965, EC 4.2.1.59). Catalysed by 3-hydroxyacyl-[acyl-carrier-protein] dehydratase: GMA17_13820.
(20) trans-Dodec-2-enoyl-[acp] => Dodecanoyl-[acyl-carrier protein]. Dodecanoyl-[acyl-carrier protein] + NAD+ <=> trans-Dodec-2-enoyl-[acp] + NADH + H+ (R04724, EC 1.3.1.9). Catalysed by enoyl-[acyl-carrier protein] reductase I: GMA17_02445; enoyl-[acyl-carrier protein] reductase II: GMA17_08295. Alternatively: Dodecanoyl-[acyl-carrier protein] + NADP+ <=> trans-Dodec-2-enoyl-[acp] + NADPH + H+ (R04725, EC 1.3.1.10). Catalysed by enoyl-[acyl-carrier protein] reductase I: GMA17_02445.
(21) Dodecanoyl-[acyl-carrier protein] + Malonyl-[acyl-carrier protein] => 3-Oxotetradecanoyl-[acp]. Dodecanoyl-[acyl-carrier protein] + Malonyl-[acyl-carrier protein] <=> 3-Oxotetradecanoyl-[acp] + CO2 + Acyl-carrier protein (R04726, EC 2.3.1.179, 2.3.1.41). Catalysed by 3-oxoacyl-[acyl-carrier-protein] synthase I: GMA17_13850, GMA17_13870, GMA17_13930; 3-oxoacyl-[acyl-carrier-protein] synthase II: fabF.
(22) 3-Oxotetradecanoyl-[acp] => (3R)-3-Hydroxytetradecanoyl-[acyl-carrier protein]. (3R)-3-Hydroxytetradecanoyl-[acyl-carrier protein] + NADP+ <=> 3-Oxotetradecanoyl-[acp] + NADPH + H+ (R04566, EC 1.1.1.100). Catalysed by 3-oxoacyl-[acyl-carrier protein] reductase: fabG, GMA17_09790.
(23) (3R)-3-Hydroxytetradecanoyl-[acyl-carrier protein] => trans-Tetradec-2-enoyl-[acp]. (3R)-3-Hydroxytetradecanoyl-[acyl-carrier protein] <=> trans-Tetradec-2-enoyl-[acp] + H2O (R04568, EC 4.2.1.59). Catalysed by 3-hydroxyacyl-[acyl-carrier-protein] dehydratase: GMA17_13820.
(24) trans-Tetradec-2-enoyl-[acp] => Tetradecanoyl-[acp]. Tetradecanoyl-[acp] + NAD+ <=> trans-Tetradec-2-enoyl-[acp] + NADH + H+ (R04966, EC 1.3.1.9). Catalysed by enoyl-[acyl-carrier protein] reductase I: GMA17_02445; enoyl-[acyl-carrier protein] reductase II: GMA17_08295. Alternatively: Tetradecanoyl-[acp] + NADP+ <=> trans-Tetradec-2-enoyl-[acp] + NADPH + H+ (R04967, EC 1.3.1.10). Catalysed by enoyl-[acyl-carrier protein] reductase I: GMA17_02445.
(25) Tetradecanoyl-[acp] + Malonyl-[acyl-carrier protein] => 3-Oxohexadecanoyl-[acp]. Tetradecanoyl-[acp] + Malonyl-[acyl-carrier protein] <=> 3-Oxohexadecanoyl-[acp] + CO2 + Acyl-carrier protein (R04968, EC 2.3.1.179, 2.3.1.41). Catalysed by 3-oxoacyl-[acyl-carrier-protein] synthase I: GMA17_13850, GMA17_13870, GMA17_13930; 3-oxoacyl-[acyl-carrier-protein] synthase II: fabF.
(26) 3-Oxohexadecanoyl-[acp] => (3R)-3-Hydroxypalmitoyl-[acyl-carrier protein]. (3R)-3-Hydroxypalmitoyl-[acyl-carrier protein] + NADP+ <=> 3-Oxohexadecanoyl-[acp] + NADPH + H+ (R04543, EC 1.1.1.100). Catalysed by 3-oxoacyl-[acyl-carrier protein] reductase: fabG, GMA17_09790.
(27) (3R)-3-Hydroxypalmitoyl-[acyl-carrier protein] => trans-Hexadec-2-enoyl-[acp]. (3R)-3-Hydroxypalmitoyl-[acyl-carrier protein] <=> trans-Hexadec-2-enoyl-[acp] + H2O (R04544, EC 4.2.1.59). Catalysed by 3-hydroxyacyl-[acyl-carrier-protein] dehydratase: GMA17_13820.
(28) trans-Hexadec-2-enoyl-[acp] => Hexadecanoyl-[acp]. Hexadecanoyl-[acp] + NAD+ <=> trans-Hexadec-2-enoyl-[acp] + NADH + H+ (R04969, EC 1.3.1.9). Catalysed by enoyl-[acyl-carrier protein] reductase I: GMA17_02445; enoyl-[acyl-carrier protein] reductase II: GMA17_08295. Alternatively: Hexadecanoyl-[acp] + NADP+ <=> trans-Hexadec-2-enoyl-[acp] + NADPH + H+ (R04970, EC 1.3.1.10). Catalysed by enoyl-[acyl-carrier protein] reductase I: GMA17_02445.

Fatty acid biosynthesis, initiation (module M00082, complete in this genome)
(1) Acetyl-CoA => Malonyl-CoA. ATP + Acetyl-CoA + HCO3- <=> ADP + Orthophosphate + Malonyl-CoA (R00742, EC 6.4.1.2). Catalysed by acetyl-CoA carboxylase, biotin carboxylase subunit: accC (GMA17_13300); acetyl-CoA carboxylase carboxyl transferase subunit alpha: GMA17_02155; acetyl-CoA carboxylase carboxyl transferase subunit beta: GMA17_10030; acetyl-CoA carboxylase biotin carboxyl carrier protein: accB (GMA17_13295).
(2) Malonyl-CoA => Malonyl-[acyl-carrier protein]. Malonyl-CoA + Acyl-carrier protein <=> CoA + Malonyl-[acyl-carrier protein] (R01626, EC 2.3.1.39). Catalysed by [acyl-carrier-protein] S-malonyltransferase: fabD (GMA17_00035).
(3) From the substrate of step 1: Acetyl-CoA => Acetyl-[acyl-carrier protein]. Reaction R01624. No gene is listed for this step.
(4) Acetyl-[acyl-carrier protein] + Malonyl-[acyl-carrier protein] => Acetoacetyl-[acp]. Reaction R04355 (GMA17_13850, GMA17_13870, GMA17_13930, fabF), as in step 1 of module M00083.
- Alternative to steps 3-4: Acetyl-CoA + Malonyl-[acyl-carrier protein] => Acetoacetyl-[acp]. Acetyl-CoA + Malonyl-[acyl-carrier protein] <=> Acetoacetyl-[acp] + CoA + CO2 (R10707, EC 2.3.1.180). Catalysed by 3-oxoacyl-[acyl-carrier-protein] synthase III: fabH (GMA17_08455), GMA17_09650, fabH (GMA17_13290), GMA17_13910.

Further reactions
- (S)-3-Hydroxyhexadecanoyl-CoA <=> 3-Oxopalmitoyl-CoA. (S)-3-Hydroxyhexadecanoyl-CoA + NAD+ <=> 3-Oxopalmitoyl-CoA + NADH + H+ (R04737, EC 1.1.1.35). Catalysed by 3-hydroxyacyl-CoA dehydrogenase: GMA17_07065.
- 3-Oxopalmitoyl-CoA <=> Tetradecanoyl-CoA + Acetyl-CoA. Tetradecanoyl-CoA + Acetyl-CoA <=> CoA + 3-Oxopalmitoyl-CoA (R03991, EC 2.3.1.16). Catalysed by acetyl-CoA acyltransferase: GMA17_07070.
- (S)-3-Hydroxytetradecanoyl-CoA <=> 3-Oxotetradecanoyl-CoA. (S)-3-Hydroxytetradecanoyl-CoA + NAD+ <=> 3-Oxotetradecanoyl-CoA + NADH (R04739, EC 1.1.1.35). Catalysed by 3-hydroxyacyl-CoA dehydrogenase: GMA17_07065.
- 3-Oxotetradecanoyl-CoA <=> Lauroyl-CoA + Acetyl-CoA. Lauroyl-CoA + Acetyl-CoA <=> CoA + 3-Oxotetradecanoyl-CoA (R03858, EC 2.3.1.16). Catalysed by acetyl-CoA acyltransferase: GMA17_07070.
- (S)-3-Hydroxydodecanoyl-CoA <=> 3-Oxododecanoyl-CoA. (S)-3-Hydroxydodecanoyl-CoA + NAD+ <=> 3-Oxododecanoyl-CoA + NADH + H+ (R04741, EC 1.1.1.35). Catalysed by 3-hydroxyacyl-CoA dehydrogenase: GMA17_07065.
- 3-Oxododecanoyl-CoA <=> Decanoyl-CoA + Acetyl-CoA. Decanoyl-CoA + Acetyl-CoA <=> CoA + 3-Oxododecanoyl-CoA (R04742, EC 2.3.1.16). Catalysed by acetyl-CoA acyltransferase: GMA17_07070.
- (S)-Hydroxydecanoyl-CoA <=> 3-Oxodecanoyl-CoA. (S)-Hydroxydecanoyl-CoA + NAD+ <=> 3-Oxodecanoyl-CoA + NADH + H+ (R04743, EC 1.1.1.35). Catalysed by 3-hydroxyacyl-CoA dehydrogenase: GMA17_07065.
- 3-Oxodecanoyl-CoA <=> Octanoyl-CoA + Acetyl-CoA. Octanoyl-CoA + Acetyl-CoA <=> CoA + 3-Oxodecanoyl-CoA (R03778, EC 2.3.1.16). Catalysed by acetyl-CoA acyltransferase: GMA17_07070.
- (S)-3-Hydroxyoctanoyl-CoA <=> 3-Oxooctanoyl-CoA. (S)-3-Hydroxyoctanoyl-CoA + NAD+ <=> 3-Oxooctanoyl-CoA + NADH + H+ (R04745, EC 1.1.1.35). Catalysed by 3-hydroxyacyl-CoA dehydrogenase: GMA17_07065.
- 3-Oxooctanoyl-CoA <=> Hexanoyl-CoA + Acetyl-CoA. Hexanoyl-CoA + Acetyl-CoA <=> CoA + 3-Oxooctanoyl-CoA (R04747, EC 2.3.1.16). Catalysed by acetyl-CoA acyltransferase: GMA17_07070.
- (S)-Hydroxyhexanoyl-CoA <=> 3-Oxohexanoyl-CoA. (S)-Hydroxyhexanoyl-CoA + NAD+ <=> 3-Oxohexanoyl-CoA + NADH + H+ (R04748, EC 1.1.1.35). Catalysed by 3-hydroxyacyl-CoA dehydrogenase: GMA17_07065.
- 3-Oxohexanoyl-CoA <=> Butanoyl-CoA + Acetyl-CoA. Acetyl-CoA + Butanoyl-CoA <=> CoA + 3-Oxohexanoyl-CoA (R01177, EC 2.3.1.16, 2.3.1.9). Catalysed by acetyl-CoA C-acetyltransferase: GMA17_03885; acetyl-CoA acyltransferase: GMA17_07070.
- (S)-3-Hydroxybutanoyl-CoA <=> Acetoacetyl-CoA. (S)-3-Hydroxybutanoyl-CoA + NAD+ <=> Acetoacetyl-CoA + NADH + H+ (R01975, EC 1.1.1.35). Catalysed by 3-hydroxyacyl-CoA dehydrogenase: GMA17_07065.
- Acetoacetyl-CoA <=> Acetyl-CoA. 2 Acetyl-CoA <=> CoA + Acetoacetyl-CoA (R00238, EC 2.3.1.16, 2.3.1.9). Catalysed by acetyl-CoA C-acetyltransferase: GMA17_03885; acetyl-CoA acyltransferase: GMA17_07070.
- Hexadecanoic acid => Palmitoyl-CoA. ATP + Hexadecanoic acid + CoA <=> AMP + Palmitoyl-CoA + Diphosphate (R01280, EC 6.2.1.3). Catalysed by long-chain-fatty-acid---CoA ligase: GMA17_07055.
- Hexadecanoyl-[acp] => 3-Oxostearoyl-[acp]. Hexadecanoyl-[acp] + Malonyl-[acyl-carrier protein] <=> 3-Oxostearoyl-[acp] + Acyl-carrier protein + CO2 (R07762, EC 2.3.1.179, 2.3.1.41). Catalysed by 3-oxoacyl-[acyl-carrier-protein] synthase I: GMA17_13850, GMA17_13870, GMA17_13930; 3-oxoacyl-[acyl-carrier-protein] synthase II: fabF.
- 3-Oxostearoyl-[acp] => (3R)-3-Hydroxyoctadecanoyl-[acyl-carrier protein]. 3-Oxostearoyl-[acp] + NADPH + H+ <=> (3R)-3-Hydroxyoctadecanoyl-[acyl-carrier protein] + NADP+ (R07763, EC 1.1.1.100). Catalysed by 3-oxoacyl-[acyl-carrier protein] reductase: fabG, GMA17_09790.
- (3R)-3-Hydroxyoctadecanoyl-[acyl-carrier protein] => (2E)-Octadecenoyl-[acp]. (3R)-3-Hydroxyoctadecanoyl-[acyl-carrier protein] <=> (2E)-Octadecenoyl-[acp] + H2O (R07764, EC 2.3.1.-, 4.2.1.-). Catalysed by 3-hydroxyacyl-[acyl-carrier-protein] dehydratase: GMA17_13820.
- (2E)-Octadecenoyl-[acp] => Octadecanoyl-[acyl-carrier protein]. (2E)-Octadecenoyl-[acp] + NADH + H+ <=> Octadecanoyl-[acyl-carrier protein] + NAD+ (R07765, EC 1.3.1.9). Catalysed by enoyl-[acyl-carrier protein] reductase I: GMA17_02445; enoyl-[acyl-carrier protein] reductase II: GMA17_08295.
- Links Octadecanoyl-[acyl-carrier protein] and Oleoyl-[acyl-carrier protein]. Octadecanoyl-[acyl-carrier protein] + 2 Reduced ferredoxin + Oxygen + 2 H+ <=> Oleoyl-[acyl-carrier protein] + 2 Oxidized ferredoxin + 2 H2O (R03370, EC 1.14.19.2). Catalysed by acyl-[acyl-carrier protein] desaturase: GMA17_12305.
- Links Stearoyl-CoA and Oleoyl-CoA. Stearoyl-CoA + 2 Ferrocytochrome b5 + Oxygen + 2 H+ <=> Oleoyl-CoA + 2 Ferricytochrome b5 + 2 H2O (R02222, EC 1.14.19.1). Catalysed by stearoyl-CoA desaturase (Delta-9 desaturase): GMA17_04570.

Modules complete in this genome
- beta-Oxidation, acyl-CoA synthesis (M00086)
- Fatty acid biosynthesis, initiation (M00082)
- Fatty acid biosynthesis, elongation (M00083)
